1796635.16 (emmamglass/ProbioticsAndWomensHealth): Transport
Organism: Longicatena caecimuris
43 reactions.
The model file names no subsystems; reactions are grouped by the subsystem or pathway that their identifiers have in BiGG, VMH, KEGG or MetaCyc, so a group may be only a fragment of its pathway.

reaction | equation | compartment | EC | gene rule | PMID
rxn05549_c: Monosaccharide-Transporting Atpase | Thyminose [extracellular] + H2O [extracellular] + ATP [cytosol] → ADP [cytosol] + Phosphate [cytosol] + H+ [cytosol] + Thyminose [cytosol] | several | 3.6.3.17 | - | -
rxn05513_c: calcium efflux  via ABC system | Ca2+ [extracellular] + H2O [extracellular] + ATP [cytosol] ⇌ Ca2+ [cytosol] + ADP [cytosol] + Phosphate [cytosol] + H+ [cytosol] | several | 3.6.3.-, 3.6.3.8, 7.2.2.h | - | -
rxn05616_c: magnesium transport in/out via permease (no H+) | Mg [extracellular] ⇌ Mg [cytosol] | several | 1.A.35.-.- | - | -
rxn12811_c: sulfate transport via sodium symport | Sulfate [extracellular] + 2 Na+ [extracellular] ⇌ Sulfate [cytosol] + 2 Na+ [cytosol] | several | - | - | -
rxn08233_c: Chloride/Proton Antiport | 2 Cl- [extracellular] + H+ [extracellular] ⇌ H+ [cytosol] + 2 Cl- [cytosol] | several | - | - | -
rxn05245_c: Trans-Rxnbwi-115362.Ce.Maizeexp.Val_Val | L-Valine [extracellular] ⇌ L-Valine [cytosol] | several | - | - | -
rxn13752_c: Tetrathionate Reductase | methymenaquinol 7 [extracellular] + Tetrathionate [extracellular] ⇌ methylmenaquinone 7 [cytosol] + 2 H2S2O3 [cytosol] | several | - | - | -
rxn30532_c: Trithionate Reductase | Trithionate [extracellular] + Ubiquinol-8 [extracellular] ⇌ Sulfite [cytosol] + H2S2O3 [cytosol] + Ubiquinone-8 [cytosol] | several | - | - | -
rxn10604_c: sulfate transport exchange via proton symport | H+ [extracellular] + Sulfite [extracellular] ⇌ H+ [cytosol] + Sulfite [cytosol] | several | - | - | -
rxn13746_c: Sulfite Reductase (methylmenaquinone) | Sulfite [extracellular] + 3 methymenaquinol 7 [extracellular] ⇌ 3 H2O [cytosol] + H2S [cytosol] + 3 methylmenaquinone 7 [cytosol] | several | - | - | -
rxn05222_c: tryptophan uptake | L-Tryptophan [extracellular] ⇌ L-Tryptophan [cytosol] | several | - | - | -
rxn47471_c: Cotransport of L-methionine and H+ | 2 L-Methionine [extracellular] + 2 H+ [extracellular] ⇌ 2 L-Methionine [cytosol] + 2 H+ [cytosol] | several | - | - | -
rxn05682_c: allantoin transport in via proton symport | Allantoin [extracellular] + H+ [extracellular] ⇌ H+ [cytosol] + Allantoin [cytosol] | several | - | - | -
rxn08754_c: inosine transport via diffusion (extracellular to periplasm) | Inosine [extracellular] ⇌ Inosine [cytosol] | several | - | - | -
rxn13097_c: Vitamin B6 Transport (Plasma Membrane) | Pyridoxol [extracellular] ⇌ Pyridoxol [cytosol] | several | - | - | -
rxn08377_c: deoxyuridine transport via diffusion (extracellular to periplasm) | Deoxyuridine [extracellular] ⇌ Deoxyuridine [cytosol] | several | - | - | -
rxn05149_c: Abc-Type Manganese Permease Complex | Mn2+ [extracellular] + H2O [extracellular] + ATP [cytosol] ⇌ Mn2+ [cytosol] + ADP [cytosol] + Phosphate [cytosol] + H+ [cytosol] | several | 3.6.3.35, 3.A.1.15.-, 7.2.2.c | - | -
rxn05166_c: Rxnbwi-115367.Ce | Co2+ [extracellular] + H2O [extracellular] + ATP [cytosol] ⇌ ADP [cytosol] + Phosphate [cytosol] + H+ [cytosol] + Co2+ [cytosol] | several | - | - | -
rxn12582_c: D-Glucose 1-phosphate transport via proton symport | Glucose-1-phosphate [extracellular] + H+ [extracellular] ⇌ H+ [cytosol] + Glucose-1-phosphate [cytosol] | several | - | - | -
rxn05562_c: Glucose-1-phosphate transport via phosphate antiport | Glucose-1-phosphate [extracellular] + 2 Phosphate [extracellular] ⇌ 2 Phosphate [cytosol] + Glucose-1-phosphate [cytosol] | several | - | - | -
rxn44825_c: Cotransport of L-histidine and H+ | 2 H+ [extracellular] + 2 L-Histidine [extracellular] ⇌ 2 H+ [cytosol] + 2 L-Histidine [cytosol] | several | - | - | -
rxn32502_c: - | L-Glutamate [extracellular] + L-Proline [extracellular] ⇌ L-Glutamate [cytosol] + L-Proline [cytosol] | several | - | - | -
rxn09300_c: Thiamine transport via diffusion (extracellular to periplasm) | Thiamin [extracellular] ⇌ Thiamin [cytosol] | several | - | - | -
rxn10867_c: Nicotinamide Transport | Nicotinamide [extracellular] ⇌ Nicotinamide [cytosol] | several | - | - | -
rxn46214_c: Cotransport of L-leucine and H+ | 2 H+ [extracellular] + 2 L-Leucine [extracellular] ⇌ 2 H+ [cytosol] + 2 L-Leucine [cytosol] | several | - | - | -
rxn29888_c: Folate Transport (Plasma Membrane) | Folate [extracellular] ⇌ Folate [cytosol] | several | - | - | -
rxn05224_c: Riboflavin permease | Riboflavin [extracellular] ⇌ Riboflavin [cytosol] | several | - | - | -
rxn31584_c: Light_rxn_1 | 2 NADPH [cytosol] + O2 [cytosol] + 14 H+ [cytosol] → 2 H2O [extracellular] + 2 NADP [cytosol] + 12 H+ [extracellular] | several | - | - | -
rxn05223_c: Biotin ABC transporter | BIOT [extracellular] + H2O [extracellular] + ATP [cytosol] → ADP [cytosol] + Phosphate [cytosol] + H+ [cytosol] + BIOT [cytosol] | several | - | - | -
rxn09018_c: nitrite Reductase (Ubiquinole-8, periplasm) | 3 Ubiquinol-8 [extracellular] + H+ [extracellular] + Nitrite [extracellular] → 2 H2O [cytosol] + NH3 [cytosol] + 3 Ubiquinone-8 [cytosol] | several | - | - | -
rxn09339_c: L-tyrosine transport via diffusion (extracellular to periplasm) | L-Tyrosine [extracellular] ⇌ L-Tyrosine [cytosol] | several | - | - | -
rxn40745_c: Cotransport of L-phenylalanine and H+ | 2 L-Phenylalanine [extracellular] + 2 H+ [extracellular] ⇌ 2 L-Phenylalanine [cytosol] + 2 H+ [cytosol] | several | - | - | -
rxn08617_c: glucose transport via diffusion (extracellular to periplasm) | D-Glucose [extracellular] ⇌ D-Glucose [cytosol] | several | - | - | -
rxn27379_c: sodium independent glutamine/arginine exchange | L-Arginine [extracellular] + L-Glutamine [extracellular] ⇌ L-Arginine [cytosol] + L-Glutamine [cytosol] | several | - | - | -
rxn05220_c: Trans-Rxnbwi-115362.Ce.Maizeexp.Asn_Asn | L-Asparagine [extracellular] ⇌ L-Asparagine [cytosol] | several | - | - | -
rxn42988_c: Cotransport of L-serine and H+ | 2 L-Serine [extracellular] + 2 H+ [extracellular] ⇌ 2 L-Serine [cytosol] + 2 H+ [cytosol] | several | - | - | -
rxn47859_c: Cotransport of L-alanine and H+ | 2 L-Alanine [extracellular] + 2 H+ [extracellular] ⇌ 2 L-Alanine [cytosol] + 2 H+ [cytosol] | several | - | - | -
rxn09307_c: L-threonine transport via diffusion (extracellular to periplasm) | L-Threonine [extracellular] ⇌ L-Threonine [cytosol] | several | - | - | -
rxn47074_c: Cotransport of L-cysteine and H+ | 2 H+ [extracellular] + 2 L-Cysteine [extracellular] ⇌ 2 H+ [cytosol] + 2 L-Cysteine [cytosol] | several | - | - | -
rxn05241_c: L-Isoleucine Transport In Via Sodium Symport | L-Isoleucine [extracellular] + Na+ [extracellular] ⇌ L-Isoleucine [cytosol] + Na+ [cytosol] | several | - | - | -
rxn34357_c: Aspartate:Na+ symporter | L-Aspartate [extracellular] + Na+ [extracellular] ⇌ L-Aspartate [cytosol] + Na+ [cytosol] | several | - | - | -
rxn42058_c: Cotransport of L-glycine and H+ | 2 Glycine [extracellular] + 2 H+ [extracellular] ⇌ 2 Glycine [cytosol] + 2 H+ [cytosol] | several | - | - | -
rxn05305_c: L-Lysine Transport Out Via Proton Antiport Reversible | L-Lysine [extracellular] + H+ [extracellular] ⇌ L-Lysine [cytosol] + H+ [cytosol] | several | - | - | -